A KEGG organism pathway
Organism: Moraxella sp. K23 (Prokaryotes > Bacteria > other Gammaproteobacteria > Moraxella)
Derived from the reference map by orthology, which does not show that the pathway is active here.
Only part of this genome's gene assignments is listed here.

Reactions
L-Aspartate => 4-Phospho-L-aspartate. ATP + L-Aspartate <=> ADP + 4-Phospho-L-aspartate (R00480, EC 2.7.2.4). Catalysed by aspartate kinase: MOXK23_07140.
Sulfate => Adenylyl sulfate. ATP + Sulfate <=> Diphosphate + Adenylyl sulfate (R00529, EC 2.7.7.4). Catalysed by sulfate adenylyltransferase: sat (MOXK23_08900).
Pyruvate + L-Aspartate 4-semialdehyde => (2S,4S)-4-Hydroxy-2,3,4,5-tetrahydrodipicolinate. L-Aspartate 4-semialdehyde + Pyruvate <=> (2S,4S)-4-Hydroxy-2,3,4,5-tetrahydrodipicolinate + H2O (R10147, EC 4.3.3.7). Catalysed by 4-hydroxy-tetrahydrodipicolinate synthase: dapA (MOXK23_16340).
(2S,4S)-4-Hydroxy-2,3,4,5-tetrahydrodipicolinate => 2,3,4,5-Tetrahydrodipicolinate. 2,3,4,5-Tetrahydrodipicolinate + NAD+ + H2O <=> (2S,4S)-4-Hydroxy-2,3,4,5-tetrahydrodipicolinate + NADH + H+ (R04198, EC 1.17.1.8). Catalysed by 4-hydroxy-tetrahydrodipicolinate reductase: dapB (MOXK23_20980).
(2S,4S)-4-Hydroxy-2,3,4,5-tetrahydrodipicolinate => 2,3,4,5-Tetrahydrodipicolinate. 2,3,4,5-Tetrahydrodipicolinate + NADP+ + H2O <=> (2S,4S)-4-Hydroxy-2,3,4,5-tetrahydrodipicolinate + NADPH + H+ (R04199, EC 1.17.1.8). Catalysed by 4-hydroxy-tetrahydrodipicolinate reductase: dapB.

Other genes on the map
asd_1 (MOXK23_13710): aspartate-semialdehyde dehydrogenase [K00133; EC 1.2.1.11]

This pathway is Monobactam biosynthesis - Moraxella sp. K23.
KEGG pathway morx00261
Class: Metabolism > Biosynthesis of other secondary metabolites
